One subsystem of SRR9220106.asm1 (Gibbons-Lab/2021_microbiome_course_data), a genome-scale metabolic model of an organism or community that the file does not name: 7 reactions and 9 genes.
The model file names no subsystems; reactions are grouped by the subsystem or pathway that their identifiers have in BiGG, VMH, KEGG or MetaCyc, so a group may be only a fragment of its pathway.

reaction | equation | compartment | EC | gene rule | PMID
Acyl-CoA dehydrogenase (butanoyl-CoA) | Crotonoyl-CoA + H+ + NADH => Butanoyl-CoA + NAD+ | cytosol | 1.3.1.44, 1.3.1.9, 1.3.99.2 | k141_183_149 | -
Acyl-CoA dehydrogenase (hexanoyl-CoA) | H+ + Trans-Hex-2-enoyl-CoA + NADH <=> Hexanoyl-CoA (n-C6:0CoA) + NAD+ | cytosol | 1.3.1.44 | k141_183_149 or k141_378_75 | -
Acyl-CoA dehydrogenase (octanoyl-CoA) | NAD+ + Octanoyl-CoA (n-C8:0CoA) <=> H+ + NADH + Trans-Oct-2-enoyl-CoA | cytosol | 1.3.99.3 | k141_183_149 or k141_378_75 | -
Fatty acid  CoA ligase  tetradecanoate | ATP + CoA + Tetradecanoate (n-C14:0) => AMP + Diphosphate + Tetradecanoyl-CoA (n-C14:0CoA) | cytosol | - | k141_395_6 or k141_497_73 or k141_590_101 or k141_590_668 | -
Acyl-CoA dehydrogenase (tetradecanoyl-CoA) | NAD+ + Tetradecanoyl-CoA (n-C14:0CoA) <=> H+ + NADH + Trans-Tetradec-2-enoyl-CoA | cytosol | 1.3.99.3 | k141_183_149 or k141_378_75 | -
3 hydroxyacyl CoA dehydratase  3 hydroxybutanoyl CoA | (S)-3-Hydroxybutanoyl-CoA <=> (R)-3-Hydroxybutyryl-CoA | cytosol | - | k141_180_5 or k141_590_649 | -
R hydroxy acyl CoA thioesterase  C40 | (R)-3-Hydroxybutyryl-CoA + H2O => (R)-3-Hydroxybutanoate + CoA + H+ | cytosol | - | k141_441_204 | -

Genes: k141_183_149, k141_378_75, k141_395_6, k141_497_73, k141_590_101, k141_590_668, k141_180_5, k141_590_649, k141_441_204

Subsystem: Fatty Acid Degradation